Transport in an organism or community that the file does not name
Subsystem of bin_26_operams (gzampieri/coco_paper), a genome-scale metabolic model of an organism or community that the file does not name. It holds 65 reactions and 50 genes.
The model file names no subsystems; reactions are grouped by the subsystem or pathway that their identifiers have in BiGG, VMH, KEGG or MetaCyc, so a group may be only a fragment of its pathway.

- 4-Aminobenzoate [extracellular space] <-> 4-Aminobenzoate [cytosol]. 4 aminobenzoate extracellular to cytosol, no gene assigned.
- ATP [cytosol] + H2O [cytosol] + L-Alanine [extracellular space] -> ADP [cytosol] + L-Alanine [cytosol] + H+ [cytosol] + Phosphate [cytosol]. L-alanine transport via ABC system, encoded by bin_26_operams__5_158.
- ATP [cytosol] + H2O [cytosol] + L-Arabinose [extracellular space] -> ADP [cytosol] + L-Arabinose [cytosol] + H+ [cytosol] + Phosphate [cytosol]. L-arabinose transport via ABC system (EC 3.6.3.17), no gene assigned.
- ATP [cytosol] + Calcium [cytosol] + H2O [cytosol] -> ADP [cytosol] + H+ [cytosol] + Phosphate [cytosol] + Calcium [extracellular space]. Calcium efflux  via ABC system (EC 3.6.3, 3.6.3.8), encoded by bin_26_operams__8_71.
- ATP [cytosol] + Cadmium [cytosol] + H2O [cytosol] -> ADP [cytosol] + H+ [cytosol] + Phosphate [cytosol] + Cadmium [extracellular space]. Cadmium transport out via ABC system (EC 3.6.3.46), encoded by bin_26_operams__11_20.
- Methane [extracellular space] <-> Methane [cytosol]. CH4t, no gene assigned.
- H+ [cytosol] + 2 Chloride [extracellular space] <-> 2 Chloride [cytosol] + H+ [extracellular space]. Chloride transport via proton antiport (2:1) (periplasm), no gene assigned.
- Cys-Gly [extracellular space] + H+ [extracellular space] -> Cys-Gly [cytosol] + H+ [cytosol]. Cys Gly transport in via symport, no gene assigned.
- H+ [extracellular space] + Diacetyl [cytosol] -> H+ [cytosol] + Diacetyl [extracellular space]. Diacetyl transport out via proton antiport, no gene assigned.
- D-Alanine [extracellular space] + H+ [extracellular space] <-> D-Alanine [cytosol] + H+ [cytosol]. D-alanine transport via proton symport, no gene assigned.
- DTMP [extracellular space] + H+ [extracellular space] <-> DTMP [cytosol] + H+ [cytosol]. DTMP transport inout via proton symport, no gene assigned.
- 1-deoxy-D-xylulose [extracellular space] <-> 1-deoxy-D-xylulose [periplasm]. 1-deoxy-d-xyluose transport, no gene assigned.
- ATP [cytosol] + H2O [cytosol] + Fe2+ [extracellular space] -> ADP [cytosol] + Fe2+ [cytosol] + H+ [cytosol] + Phosphate [cytosol]. Iron (II) transport via ABC system, encoded by bin_26_operams__17_10 or bin_26_operams__17_8 or bin_26_operams__5_20 or bin_26_operams__7_131 or (bin_26_operams__17_10 and bin_26_operams__17_8).
- ATP [cytosol] + H2O [cytosol] + Fe3+ [extracellular space] -> ADP [cytosol] + Fe3+ [cytosol] + H+ [cytosol] + Phosphate [cytosol]. Iron (III) transport via ABC system (EC 3.6.3.30), encoded by bin_26_operams__2_200 or bin_26_operams__4_152 or bin_26_operams__4_153 or bin_26_operams__4_154 or bin_26_operams__5_158 or bin_26_operams__8_55 or (bin_26_operams__4_152 and bin_26_operams__4_153) or (bin_26_operams__4_152 and bin_26_operams__4_154) or (bin_26_operams__4_153 and bin_26_operams__4_154) or (bin_26_operams__4_153 and bin_26_operams__5_158) or (bin_26_operams__4_153 and bin_26_operams__8_55) or (bin_26_operams__4_154 and bin_26_operams__5_158) or (bin_26_operams__4_154 and bin_26_operams__8_55) or (bin_26_operams__4_152 and bin_26_operams__4_153 and bin_26_operams__4_154) or (bin_26_operams__4_153 and bin_26_operams__4_154 and bin_26_operams__5_158) or (bin_26_operams__4_153 and bin_26_operams__4_154 and bin_26_operams__8_55).
- ATP [cytosol] + H2O [cytosol] + 2 Citrate [extracellular space] + Fe3+ [extracellular space] -> ADP [cytosol] + 2 Citrate [cytosol] + Fe3+ [cytosol] + H+ [cytosol] + Phosphate [cytosol]. Iron  III  dicitrate transport via ABC system, encoded by bin_26_operams__2_200 or (bin_26_operams__2_197 and bin_26_operams__2_200) or (bin_26_operams__2_198 and bin_26_operams__2_200) or (bin_26_operams__2_197 and bin_26_operams__2_198 and bin_26_operams__2_200).
- Formate [extracellular space] + H+ [extracellular space] -> Formate [cytosol] + H+ [cytosol]. Formate transport in via proton symport, encoded by bin_26_operams__4_120.
- Phosphoenolpyruvate [cytosol] + D-Fructose [extracellular space] -> D-Fructose 1-phosphate [cytosol] + Pyruvate [cytosol]. D-fructose transport via PEP:Pyr PTS, no gene assigned.
- 2 Phosphate [cytosol] + D-Glucose 1-phosphate [extracellular space] -> D-Glucose 1-phosphate [cytosol] + 2 Phosphate [extracellular space]. Glucose 1 phosphate transport via phosphate antiport, no gene assigned.
- D-Glucuronate [extracellular space] + H+ [extracellular space] <-> D-Glucuronate [cytosol] + H+ [cytosol]. D-glucuronate transport via proton symport, reversible, no gene assigned.
- ATP [cytosol] + H2O [cytosol] + L-Glutamate [extracellular space] -> ADP [cytosol] + L-Glutamate [cytosol] + H+ [cytosol] + Phosphate [cytosol]. L-glutamate transport via ABC system (EC 3.6.3.21), encoded by bin_26_operams__2_177.
- ATP [cytosol] + H2O [cytosol] + Glycine betaine [extracellular space] -> ADP [cytosol] + Glycine betaine [cytosol] + H+ [cytosol] + Phosphate [cytosol]. Glycine betaine transport via ABC system, encoded by bin_26_operams__2_83 or bin_26_operams__3_155.
- Glycine betaine [extracellular space] + H+ [extracellular space] <-> Glycine betaine [cytosol] + H+ [cytosol]. Glycine betaine transport via proton symport, reversible, no gene assigned.
- Hg2+ [extracellular space] <-> Hg2+ [cytosol]. Mercury transport, no gene assigned.
- H+ [extracellular space] + 4-Hydroxyphenylacetate [extracellular space] <-> H+ [cytosol] + 4-Hydroxyphenylacetate [cytosol]. Ydroxyphenylacetate transport in via proton symporter, no gene assigned.
- Indole 3 acetaldehyde [cytosol] <-> Indole 3 acetaldehyde [extracellular space]. Indoleacetaldehyde transport  extracellular, no gene assigned.
- ATP [cytosol] + H2O [cytosol] + L-Isoleucine [extracellular space] -> ADP [cytosol] + H+ [cytosol] + L-Isoleucine [cytosol] + Phosphate [cytosol]. L-isoleucine transport via ABC system, encoded by bin_26_operams__5_158.
- ATP [cytosol] + H2O [cytosol] + Myo-Inositol [extracellular space] -> ADP [cytosol] + H+ [cytosol] + Myo-Inositol [cytosol] + Phosphate [cytosol]. Inositol transport in via ABC transport, encoded by bin_26_operams__2_83.
- Potassium [extracellular space] -> Potassium [cytosol]. Potassium transport via uniport (facilitated diffusion), encoded by bin_26_operams__10_12 and bin_26_operams__2_66.
- ATP [cytosol] + H2O [cytosol] + L-Leucine [extracellular space] -> ADP [cytosol] + H+ [cytosol] + L-Leucine [cytosol] + Phosphate [cytosol]. L-leucine transport via ABC system, encoded by bin_26_operams__5_158.
- H+ [extracellular space] + L-Leucine [extracellular space] <-> H+ [cytosol] + L-Leucine [cytosol]. L leucine reversible transport via proton symport, no gene assigned.
- L-Leucine [periplasm] + Sodium [periplasm] <-> L-Leucine [cytosol] + Sodium [cytosol]. L-leucine transport in via sodium symport, no gene assigned.
- L-Lysine [cytosol] + H+ [extracellular space] -> H+ [cytosol] + L-Lysine [extracellular space]. L lysine transport out via proton antiport reversible, encoded by bin_26_operams__4_54.
- H+ [extracellular space] + D-Mannose 1-phosphate [extracellular space] <-> H+ [cytosol] + D-Mannose 1-phosphate [cytosol]. MAN1P transport inout via proton symport, no gene assigned.
- ATP [cytosol] + H2O [cytosol] + L-Methionine [extracellular space] -> ADP [cytosol] + H+ [cytosol] + L-Methionine [cytosol] + Phosphate [cytosol]. L-methionine transport via ABC system, encoded by bin_26_operams__1_322 or bin_26_operams__7_8.
- Magnesium [extracellular space] -> Magnesium [cytosol]. Magnesium transport in/out via permease (no H+), encoded by bin_26_operams__14_17 or bin_26_operams__6_94.
- ATP [cytosol] + H2O [cytosol] + Mn2+ [extracellular space] -> ADP [cytosol] + H+ [cytosol] + Mn2+ [cytosol] + Phosphate [cytosol]. Manganese transport via ABC system (EC 3.6.3.35), encoded by bin_26_operams__1_295 and bin_26_operams__1_296 and bin_26_operams__1_297.
- ATP [cytosol] + H2O [cytosol] + Molybdate [extracellular space] -> ADP [cytosol] + H+ [cytosol] + Molybdate [cytosol] + Phosphate [cytosol]. Molybdate transport via ABC system (EC 3.6.3.29), encoded by bin_26_operams__4_134 or bin_26_operams__4_150 or bin_26_operams__4_161 or (bin_26_operams__4_132 and bin_26_operams__4_133) or (bin_26_operams__4_132 and bin_26_operams__4_161).
- 3 H+ [cytosol] + H2O [cytosol] + NADPH [cytosol] + CO2 [periplasm] + Plastoquinone [periplasm] -> Bicarbonate [cytosol] + NADP+ [cytosol] + 3 H+ [periplasm] + Plastoquinol [periplasm]. Active co2 transporter facilitator (periplasm), encoded by bin_26_operams__5_85.
- ATP [cytosol] + H2O [cytosol] + Nickel [extracellular space] -> ADP [cytosol] + H+ [cytosol] + Nickel [cytosol] + Phosphate [cytosol]. Nickel transport via ABC system (EC 3.6.3.24), encoded by bin_26_operams__2_177 or bin_26_operams__5_2.
- H+ [extracellular space] + Nitrite [extracellular space] <-> H+ [cytosol] + Nitrite [cytosol]. Nitrite transport in via proton symport, reversible, no gene assigned.
- H+ [extracellular space] + Nitrate [extracellular space] -> H+ [cytosol] + Nitrate [cytosol]. Nitrate transport in via proton symport, no gene assigned.
- H+ [periplasm] + Undecaprenyl diphosphate galactose-rhamnose-mannose-abequose-acetyl [cytosol] -> H+ [cytosol] + Undecaprenyl diphosphate galactose-rhamnose-mannose-abequose-acetyl [periplasm]. O-antigen unit (O5) translocase, no gene assigned.
- Undecaprenyl diphosphate galactose-rhamnose-mannose-abequose-acetyl [periplasm] -> Undecaprenyl diphosphate galactose-rhamnose-mannose-abequose-acetyl [extracellular space]. O-antigen unit (O5) translocase, no gene assigned.
- H+ [extracellular space] + Oxalate [extracellular space] -> H+ [cytosol] + Oxalate [cytosol]. Oxalate transport in via proton symport, no gene assigned.
- H+ [extracellular space] + Phenylacetic acid [extracellular space] <-> H+ [cytosol] + Phenylacetic acid [cytosol]. PACt2r, no gene assigned.
- H+ [extracellular space] + L-Phenylalanine [extracellular space] <-> H+ [cytosol] + L-Phenylalanine [cytosol]. L phenylalanine reversible transport via proton symport, no gene assigned.
- ATP [cytosol] + H2O [cytosol] + Phosphate [extracellular space] -> ADP [cytosol] + H+ [cytosol] + 2 Phosphate [cytosol]. Phosphate transport via ABC system (EC 3.6.3.27), encoded by bin_26_operams__7_79 or (bin_26_operams__7_76 and bin_26_operams__7_77) or (bin_26_operams__7_76 and bin_26_operams__7_77 and bin_26_operams__7_78 and bin_26_operams__7_79).
- ATP [cytosol] + H2O [cytosol] + L-Proline [extracellular space] -> ADP [cytosol] + H+ [cytosol] + Phosphate [cytosol] + L-Proline [cytosol]. L-proline transport via ABC system, encoded by bin_26_operams__2_83 or bin_26_operams__3_155.
- ATP [cytosol] + H2O [cytosol] + Putrescine [extracellular space] -> ADP [cytosol] + H+ [cytosol] + Phosphate [cytosol] + Putrescine [cytosol]. Putrescine transport via ABC system (EC 3.6.3.31), encoded by bin_26_operams__2_83 or bin_26_operams__4_132.
- ATP [cytosol] + H2O [cytosol] + L-Serine [periplasm] -> ADP [cytosol] + H+ [cytosol] + Phosphate [cytosol] + L-Serine [cytosol]. L-serine transport via ABC system (periplasm), encoded by bin_26_operams__5_158.
- Sulfur [extracellular space] <-> Sulfur [cytosol]. Sulfur diffusion, spontaneous (no gene).
- ATP [cytosol] + H2O [cytosol] + Sulfate [extracellular space] -> ADP [cytosol] + H+ [cytosol] + Phosphate [cytosol] + Sulfate [cytosol]. Sulfate transport via ABC system (EC 3.6.3.25), encoded by bin_26_operams__4_161 or bin_26_operams__6_28 or bin_26_operams__6_48 or (bin_26_operams__4_132 and bin_26_operams__4_161).
- Succinate [cytosol] + L-tartrate [extracellular space] <-> L-tartrate [cytosol] + Succinate [extracellular space]. Tartrate/succinate antiporter, no gene assigned.
- ATP [cytosol] + H2O [cytosol] + Thiamin [extracellular space] -> ADP [cytosol] + H+ [cytosol] + Phosphate [cytosol] + Thiamin [cytosol]. Thiamine transport via ABC system, no gene assigned.
- H+ [extracellular space] + Trimethylamine [extracellular space] <-> H+ [cytosol] + Trimethylamine [cytosol]. TMAt2, no gene assigned.
- H+ [extracellular space] + L-Tryptophan [extracellular space] <-> H+ [cytosol] + L-Tryptophan [cytosol]. L tryptophan reversible transport via proton symport, no gene assigned.
- ATP [cytosol] + H2O [cytosol] + Thiosulfate [extracellular space] -> ADP [cytosol] + H+ [cytosol] + Phosphate [cytosol] + Thiosulfate [cytosol]. Thiosulfate transport via ABC system (EC 3.6.3.25), encoded by bin_26_operams__4_161 or bin_26_operams__6_28 or bin_26_operams__6_48 or (bin_26_operams__4_132 and bin_26_operams__4_161).
- ATP [cytosol] + H2O [cytosol] + L-Valine [extracellular space] -> ADP [cytosol] + H+ [cytosol] + Phosphate [cytosol] + L-Valine [cytosol]. L-valine transport via ABC system, encoded by bin_26_operams__5_158.
- ATP [cytosol] + H2O [cytosol] + Zinc [extracellular space] -> ADP [cytosol] + H+ [cytosol] + Phosphate [cytosol] + Zinc [cytosol]. Zinc transport via ABC system (EC 3.6.3.5), encoded by bin_26_operams__1_295 and bin_26_operams__1_296 and bin_26_operams__1_297.
- ATP [cytosol] + H2O [cytosol] + R Acetoin [extracellular space] -> ADP [cytosol] + H+ [cytosol] + Phosphate [cytosol] + R Acetoin [cytosol]. Acetoin transport via ABC system, encoded by bin_26_operams__10_30 and bin_26_operams__2_178.
- ATP [cytosol] + H2O [cytosol] + R Acetoin [cytosol] -> ADP [cytosol] + H+ [cytosol] + Phosphate [cytosol] + R Acetoin [extracellular space]. Acetoin efflux  via ABC system, encoded by bin_26_operams__10_30 and bin_26_operams__2_178.
- ATP [cytosol] + H2O [cytosol] + Co2+ [extracellular space] -> ADP [cytosol] + Co2+ [cytosol] + H+ [cytosol] + Phosphate [cytosol]. Cobalt transport via ABC system, encoded by bin_26_operams__17_3 or (bin_26_operams__1_79 and bin_26_operams__1_80) or (bin_26_operams__1_78 and bin_26_operams__1_79 and bin_26_operams__1_80).
- Co2+ [cytosol] <-> Co2+ [extracellular space]. Cobalt (Co+2) transport via diffusion (extracellular to cytoplasm), encoded by bin_26_operams__6_94.
- ATP [cytosol] + H2O [cytosol] + Cu2+ [extracellular space] -> ADP [cytosol] + Cu2+ [cytosol] + H+ [cytosol] + Phosphate [cytosol]. Copper transport via ABC system (EC 3.6.3.4), encoded by bin_26_operams__4_53.
- ATP [cytosol] + Cu2+ [cytosol] + H2O [cytosol] -> ADP [cytosol] + H+ [cytosol] + Phosphate [cytosol] + Cu2+ [extracellular space]. Copper export via ATPase (EC 3.6.3.4), encoded by bin_26_operams__3_93 or bin_26_operams__4_93.

Genes: bin_26_operams__10_30, bin_26_operams__2_178, bin_26_operams__5_158, bin_26_operams__8_71, bin_26_operams__11_20, bin_26_operams__17_3, bin_26_operams__1_79, bin_26_operams__1_80, bin_26_operams__1_78, bin_26_operams__6_94, bin_26_operams__4_53, bin_26_operams__3_93, bin_26_operams__4_93, bin_26_operams__17_10, bin_26_operams__17_8, bin_26_operams__5_20, bin_26_operams__7_131, bin_26_operams__2_200, bin_26_operams__4_152, bin_26_operams__4_153, bin_26_operams__4_154, bin_26_operams__8_55, bin_26_operams__2_197, bin_26_operams__2_198, bin_26_operams__4_120, bin_26_operams__2_177, bin_26_operams__2_83, bin_26_operams__3_155, bin_26_operams__10_12, bin_26_operams__2_66, bin_26_operams__4_54, bin_26_operams__1_322, bin_26_operams__7_8, bin_26_operams__14_17, bin_26_operams__1_295, bin_26_operams__1_296, bin_26_operams__1_297, bin_26_operams__4_134, bin_26_operams__4_150, bin_26_operams__4_161, bin_26_operams__4_132, bin_26_operams__4_133, bin_26_operams__5_85, bin_26_operams__5_2, bin_26_operams__7_79, bin_26_operams__7_76, bin_26_operams__7_77, bin_26_operams__7_78, bin_26_operams__6_28, bin_26_operams__6_48